Cardiolipin Biosynthesis CL(16:0/22:5(4Z,7Z,10Z,13Z,16Z)/20:4(5Z,8Z,11Z,14Z)/16:0) (SMP0077568, PW078584)

Organism: Bos taurus
Category: Metabolite Pathway / Metabolic
Propagated by homology from SMP0027371

Reactions
1. NADH + Dihydroxyacetone phosphate + Hydrogen Ion => NAD + Glycerol 3-phosphate; catalyst: Glycerol-3-phosphate dehydrogenase [NAD(+)], cytoplasmic (GPD1)
2. Palmityl-CoA + Glycerol 3-phosphate => Coenzyme A + LPA(16:0/0:0); catalyst: Dihydroxyacetone phosphate acyltransferase (GNPAT)
3. Osbondoyl-CoA + LPA(16:0/0:0) => Coenzyme A + PA(16:0/22:5(4Z,7Z,10Z,13Z,16Z)); catalyst: 1-acyl-sn-glycerol-3-phosphate acyltransferase delta (AGPAT4)
4. Transport: PA(16:0/22:5(4Z,7Z,10Z,13Z,16Z)) [Mitochondrial Outer Membrane] => PA(16:0/22:5(4Z,7Z,10Z,13Z,16Z)) [Mitochondrial Inner Membrane]
5. PA(16:0/22:5(4Z,7Z,10Z,13Z,16Z)) + Cytidine triphosphate => CDP-DG(16:0/22:5(4Z,7Z,10Z,13Z,16Z)) + Pyrophosphate; catalyst: Phosphatidate cytidylyltransferase 2 (CDS2); EC 2.7.7.41
6. CDP-DG(16:0/22:5(4Z,7Z,10Z,13Z,16Z)) + Glycerol 3-phosphate => Cytidine monophosphate + PGP(16:0/22:5(4Z,7Z,10Z,13Z,16Z)); catalyst: CDP-diacylglycerol--glycerol-3-phosphate 3-phosphatidyltransferase, mitochondrial (PGS1); EC 2.7.8.5
7. Water + PGP(16:0/22:5(4Z,7Z,10Z,13Z,16Z)) => PG(16:0/22:5(4Z,7Z,10Z,13Z,16Z)) + Phosphate; catalyst: Protein tyrosine phosphatase, mitochondrial 1 (PTPMT1)
8. PG(16:0/22:5(4Z,7Z,10Z,13Z,16Z)) + CDP-DG(20:4(5Z,8Z,11Z,14Z)/16:0) => Cytidine monophosphate + CL(16:0/22:5(4Z,7Z,10Z,13Z,16Z)/20:4(5Z,8Z,11Z,14Z)/16:0); catalyst: CRLS1 protein (CRLS1)

Linked pathways
Glycolysis via Dihydroxyacetone phosphate

Proteins
Glycerol-3-phosphate dehydrogenase [NAD(+)], cytoplasmic (GPD1, Q5EA88); Phosphatidate cytidylyltransferase 2 (CDS2, A0JNC1); Dihydroxyacetone phosphate acyltransferase (GNPAT, A4IF87); CDP-diacylglycerol--glycerol-3-phosphate 3-phosphatidyltransferase, mitochondrial (PGS1, Q2KJ28); CRLS1 protein (CRLS1, A5PJS7); Protein tyrosine phosphatase, mitochondrial 1 (PTPMT1, Q2NKZ7); 1-acyl-sn-glycerol-3-phosphate acyltransferase delta (AGPAT4, Q5E9R2)

Metabolites
CDP-DG(16:0/22:5(4Z,7Z,10Z,13Z,16Z)); CDP-DG(20:4(5Z,8Z,11Z,14Z)/16:0); CL(16:0/22:5(4Z,7Z,10Z,13Z,16Z)/20:4(5Z,8Z,11Z,14Z)/16:0); Coenzyme A; Cytidine monophosphate; Cytidine triphosphate; Dihydroxyacetone phosphate; Glycerol 3-phosphate; Hydrogen Ion; LPA(16:0/0:0); NAD; NADH; Osbondoyl-CoA; PA(16:0/22:5(4Z,7Z,10Z,13Z,16Z)); PG(16:0/22:5(4Z,7Z,10Z,13Z,16Z)); PGP(16:0/22:5(4Z,7Z,10Z,13Z,16Z)); Palmityl-CoA; Phosphate; Pyrophosphate; Water

Summary
Cardiolipin (CL) is an important component of the inner mitochondrial membrane where it constitutes about 20% of the total lipid composition. It is essential for the optimal function of numerous enzymes that are involved in mitochondrial energy metabolism. (Wikipedia) Cardiolipin biosynthesis occurs mainly in the mitochondria, but there also exists an alternative synthesis route for CDP-diacylglycerol that takes place in the endoplasmic reticulum. This second route may supplement this pathway. All membrane-localized enzymes are coloured dark green in the image. First, dihydroxyacetone phosphate (or glycerone phosphate) from glycolysis is used by the cytosolic enzyme glycerol-3-phosphate dehydrogenase [NAD(+)] to synthesize sn-glycerol 3-phosphate. Second, the mitochondrial outer membrane enzyme glycerol-3-phosphate acyltransferase esterifies an acyl-group to the sn-1 position of sn-glycerol 3-phosphate to form 1-acyl-sn-glycerol 3-phosphate (lysophosphatidic acid or LPA). Third, the enzyme 1-acyl-sn-glycerol-3-phosphate acyltransferase converts LPA into phosphatidic acid (PA or 1,2-diacyl-sn-glycerol 3-phosphate) by esterifying an acyl-group to the sn-2 position of the glycerol backbone. PA is then transferred to the inner mitochondrial membrane to continue cardiolipin synthesis. Fourth, magnesium-dependent phosphatidate cytidylyltransferase catalyzes the conversion of PA into CDP-diacylglycerol. Fifth, CDP-diacylglycerol--glycerol-3-phosphate 3-phosphatidyltransferase synthesizes phosphatidylglycerophosphate (PGP). Sixth, phosphatidylglycerophosphatase and protein-tyrosine phosphatase dephosphorylates PGP to form phosphatidylglycerol (PG). Last, cardiolipin synthase catalyzes the synthesis of cardiolipin by transferring a phosphatidyl group from a second CDP-diacylglycerol to PG. It requires a divalent metal cation cofactor.

References
PMID 22409430, PMID 16305752, PMID 19393038